GCA_001025215.1 (dienerlab/2026_strain_course): L-aspartate degradation II (aerobic)
Organism: an organism or community that the file does not name
4 reactions and 5 genes.

reaction | equation | compartment | EC | gene rule | PMID
rxn00187_c0: L-Glutamate:ammonia ligase (ADP-forming) | ATP + L-Glutamate + NH3 -> Phosphate + H+ + ADP + L-Glutamine | cytosol | 6.3.1.2 | AP012330_1_1049 or AP012330_1_1287 | -
rxn00347_c0: L-Aspartate ammonia-lyase | L-Aspartate -> NH3 + Fumarate | cytosol | 3.5.1.38, 3.5.1.2 | (AP012330_1_1289 and AP012330_1_1547) or AP012330_1_46 | -
rxn31278_c0: glutamine synthetase, putative | ATP + NH3 + Undecaprenyl-diphospho-N-acetylmuramoyl-(N-acetylglucosamine)-L-alanyl-D-glutamyl-L-lysyl-D-alanyl-D-alanine -> Phosphate + H+ + ADP + Undecaprenyl-diphospho-N-acetylmuramoyl-(N-acetylglucosamine)-L-alanyl-D-glutaminyl-L-lysyl-D-alanyl-D-alanine | cytosol | 6.3.1.2 | AP012330_1_1049 or AP012330_1_1287 | -
rxn31279_c0: glutamine synthetase, putative | ATP + NH3 + Undecaprenyl-diphospho-N-acetylmuramoyl--N-acetylglucosamine-L-ala-D-glu-meso-2-6-diaminopimeloyl-D-ala-D-ala -> Phosphate + H+ + ADP + Undecaprenyl-diphospho-N-acetylmuramoyl-(N-acetylglucosamine)-L-alanyl-D-glutaminyl-meso-2,6-diaminopimeloyl-D-alanyl-D-alanine | cytosol | 6.3.1.2 | AP012330_1_1049 or AP012330_1_1287 | -

Genes: AP012330_1_1049, AP012330_1_1287, AP012330_1_1289, AP012330_1_1547, AP012330_1_46